One subsystem of AGORA2 Staphylococcus epidermidis VCU109, a genome-scale metabolic model of Staphylococcus epidermidis VCU109, version 2.01: 176 reactions and 69 genes (part 1 of 2).

1. 14-methyl-hexa-decanoyl-ACP[acyl-carrier-protein] transferase, EC 2.3.1.180
   14-methyl-hexa-decanoyl-ACP + Coenzyme A <=> acyl carrier protein + fa12coa,Anteiso-C17:0 CoA Anteisoheptadecanoyl-CoA  (cytosol)
   Genes: WP_001830062.1 or SEVCU107_RS07080

2. 2-methylbutanoyl-CoA[acyl-carrier-protein] transferase, EC 2.3.1.180
   2-methylbutanoyl-CoA(4-) + acyl carrier protein <=> 2-methylbutanoyl-ACP,2-methylbutyryl-ACP + Coenzyme A  (cytosol)
   Genes: SEVCU107_RS07080 or WP_001830062.1

3. 12-methyl-tetra-decanoyl-ACP[acyl-carrier-protein] transferase, EC 2.3.1.180
   12-methyl-tetra-decanoyl-ACP + Coenzyme A <=> acyl carrier protein + fa4coa,Anteiso-C15:0 CoA Anteisopentadecanoyl-CoA  (cytosol)
   Genes: WP_001830062.1 or SEVCU107_RS07080

4. 2-methylpropionyl-CoA[acyl-carrier-protein] transferase, EC 2.3.1.180
   acyl carrier protein + isobutyryl-CoA(4-) <=> 2-methylpropionyl-ACP,isobutyryl-ACP + Coenzyme A  (cytosol)
   Genes: SEVCU107_RS07080 or WP_001830062.1

5. 14-methyl-pentadecanoyl-ACP[acyl-carrier-protein] transferase, EC 2.3.1.180
   14-methyl-pentadecanoyl-ACP + Coenzyme A <=> acyl carrier protein + fa6coa,Iso-C16:0 CoA Isohexadecanoyl-CoA  (cytosol)
   Genes: WP_001830062.1 or SEVCU107_RS07080

6. 15-methyl-hexa-decanoyl-ACP[acyl-carrier-protein] transferase, EC 2.3.1.180
   15-methyl-hexa-decanoyl-ACP + Coenzyme A <=> acyl carrier protein + fa11coa, Iso-C17:0 CoA Isoheptadecanoyl-CoA  (cytosol)
   Genes: WP_001830062.1 or SEVCU107_RS07080

7. 13-methyl-tetra-decanoyl-ACP[acyl-carrier-protein] transferase, EC 2.3.1.180
   13-methyl-tetra-decanoyl-ACP + Coenzyme A <=> acyl carrier protein + fa3coa,Iso-C15:0 CoA Isopentadecanoyl-CoA  (cytosol)
   Genes: SEVCU107_RS07080 or WP_001830062.1

8. 12-methyl-tridecanoyl-ACP[acyl-carrier-protein] transferase, EC 2.3.1.180
   12-methyl-tridecanoyl-ACP + Coenzyme A <=> acyl carrier protein + fa1coa,Iso-C14:0 CoA Isotetradecanoyl-CoA  (cytosol)
   Genes: WP_001830062.1 or SEVCU107_RS07080

9. 3-methylbutanoyl-CoA[acyl-carrier-protein] transferase, EC 2.3.1.180
   acyl carrier protein + Isovaleryl-CoA <=> 3-methylbutanoyl-ACP,isovaleryl-ACP + Coenzyme A  (cytosol)
   Genes: SEVCU107_RS07080 or WP_001830062.1

10. hexadecanoyl-ACP[acyl-carrier-protein] transferase, EC 2.3.1.180
   Coenzyme A + Palmitoyl-ACP (n-C16:0ACP) <=> acyl carrier protein + Palmitoyl-CoA (n-C16:0CoA)  (cytosol)
   Genes: WP_001830062.1 or SEVCU107_RS07080

11. stearyl-ACP[acyl-carrier-protein] transferase, EC 2.3.1.180
   Coenzyme A + Octadecanoyl-ACP (n-C18:0ACP) <=> acyl carrier protein + Stearoyl-CoA (n-C18:0CoA)  (cytosol)
   Genes: SEVCU107_RS07080 or WP_001830062.1

12. tetradecanoyl-ACP[acyl-carrier-protein] transferase, EC 2.3.1.180
   Coenzyme A + Myristoyl-ACP (n-C14:0ACP) <=> acyl carrier protein + Tetradecanoyl-CoA (n-C14:0CoA)  (cytosol)
   Genes: SEVCU107_RS07080 or WP_001830062.1

13. myristoyl-1-acylglycerol-3-phosphate O-acyltransferase, EC 2.3.1.51
   1-tetradecanoyl-sn-glycerol 3-phosphate + Tetradecanoyl-CoA (n-C14:0CoA) => Coenzyme A + 1,2-ditetradecanoyl-sn-glycerol 3-phosphate  (cytosol)
   Genes: SEVCU107_RS02835 or EQW00_RS05675

14. CDP-diacylglycerol synthetase (n-C14:0), EC 2.7.7.41
   CTP + proton + 1,2-ditetradecanoyl-sn-glycerol 3-phosphate => CDP-1,2-ditetradecanoylglycerol + Diphosphate  (cytosol)
   Genes: SEVCU107_RS07230 or EQW00_RS07940

15. Phosphatidylglycerol synthase (n-C14:0), EC 2.7.8.5
   CDP-1,2-ditetradecanoylglycerol + Glycerol 3-phosphate => CMP + proton + Phosphatidylglycerophosphate (ditetradecanoyl, n-C14:0)  (cytosol)
   Genes: SEVCU107_RS07340 or WP_002439546.1

16. stearoyl-1-acylglycerol-3-phosphate O-acyltransferase, EC 2.3.1.51
   1-octadecanoyl-sn-glycerol 3-phosphate + Stearoyl-CoA (n-C18:0CoA) => Coenzyme A + 1,2-dioctadecanoyl-sn-glycerol 3-phosphate  (cytosol)
   Genes: EQW00_RS05675 or SEVCU107_RS02835

17. CDP-diacylglycerol synthetase (n-C18:0), EC 2.7.7.41
   CTP + proton + 1,2-dioctadecanoyl-sn-glycerol 3-phosphate => CDP-1,2-dioctadecanoylglycerol + Diphosphate  (cytosol)
   Genes: EQW00_RS07940 or SEVCU107_RS07230

18. Phosphatidylglycerol synthase (n-C18:0), EC 2.7.8.5
   CDP-1,2-dioctadecanoylglycerol + Glycerol 3-phosphate => CMP + proton + Phosphatidylglycerophosphate (dioctadecanoyl, n-C18:0)  (cytosol)
   Genes: SEVCU107_RS07340 or WP_002439546.1

19. phosphatidylglycerol phosphate phosphatase (n-C18:0), EC 3.1.3.27
   Water + Phosphatidylglycerophosphate (dioctadecanoyl, n-C18:0) => Phosphatidylglycerol (dioctadecanoyl, n-C18:0) + hydrogenphosphate  (cytosol)

20. stearoyl-cardiolipin synthase, EC 2.7.8.-
   2 Phosphatidylglycerol (dioctadecanoyl, n-C18:0) <=> cardiolipin (tetraoctadecanoyl, n-C18:0) + Glycerol  (cytosol)
   Genes: SEVCU107_RS04870 or SEVCU107_RS07520

21. myristoyl-cardiolipin synthase, EC 2.7.8.-
   2 Phosphatidylglycerol (ditetradecanoyl, n-C14:0) <=> cardiolipin (tetratetradecanoyl, n-C14:0) + Glycerol  (cytosol)
   Genes: SEVCU107_RS07520 or SEVCU107_RS04870

22. palmitoyl-cardiolipin synthase, EC 2.7.8.-
   2 Phosphatidylglycerol (dihexadecanoyl, n-C16:0) <=> cardiolipin (tetrahexadecanoyl, n-C16:0) + Glycerol  (cytosol)
   Genes: SEVCU107_RS04870 or SEVCU107_RS07520

23. anteisopentadecanoyl-cardiolipin synthase, EC 2.7.8.-
   2 Phosphatidylglycerol (12-methyl-tetradecanoyl, anteiso-C15) <=> cardiolipin (12-methyl-tetradecanoyl, anteiso-C15) + Glycerol  (cytosol)
   Genes: SEVCU107_RS07520 or SEVCU107_RS04870

24. anteisoheptadecanoyl-cardiolipin synthase, EC 2.7.8.-
   2 Phosphatidylglycerol (14-methyl-hexadecanoyl, anteiso-C17) <=> cardiolipin (14-methyl-hexadecanoyl, anteiso-C17) + Glycerol  (cytosol)
   Genes: SEVCU107_RS04870 or SEVCU107_RS07520

25. isotetradecanoyl-cardiolipin synthase, EC 2.7.8.-
   2 Phosphatidylglycerol (12-methyltridecanoyl, iso-C14) <=> cardiolipin (12-methyl-tridecanoyl, iso-C14) + Glycerol  (cytosol)
   Genes: SEVCU107_RS07520 or SEVCU107_RS04870

26. isopentadecanoyl-cardiolipin synthase, EC 2.7.8.-
   2 Phosphatidylglycerol (13-methyltetradecanoyl, iso-C15) <=> cardiolipin (13-methyl-tetradecanoyl, iso-C15) + Glycerol  (cytosol)
   Genes: SEVCU107_RS04870 or SEVCU107_RS07520

27. isohexadecanoyl-cardiolipin synthase, EC 2.7.8.-
   2 Phosphatidylglycerol (14-methylpentadecanoyl, iso-C16) <=> cardiolipin (14-methyl-pentadecanoyl, iso-C16) + Glycerol  (cytosol)
   Genes: SEVCU107_RS07520 or SEVCU107_RS04870

28. isoheptadecanoyl-cardiolipin synthase, EC 2.7.8.-
   2 Phosphatidylglycerol (15-methyl-hexadecanoyl, iso-C17) <=> cardiolipin (15-methyl-hexadecanoyl, iso-C17) + Glycerol  (cytosol)
   Genes: SEVCU107_RS04870 or SEVCU107_RS07520

29. Glycerol-3-phosphate phosphohydrolase
   Glycerol 3-phosphate + Water <=> Glycerol + hydrogenphosphate  (cytosol)
   Genes: WP_002438460.1

30. Glycerol dehydrogenase, EC 1.1.1.6
   Glycerol + Nicotinamide adenine dinucleotide => glycerone + proton + Nicotinamide adenine dinucleotide - reduced  (cytosol)
   Genes: (SEVCU107_RS03735 or EQW00_RS01175) or (SEVCU107_RS03735 or EQW00_RS01175)

31. Glycerol Kinase, EC 2.7.1.30
   ATP + Glycerol => ADP + Glycerol 3-phosphate + proton  (cytosol)
   Genes: SEVCU107_RS07425 or WP_002439580.1

32. glycerol-3-phosphate acyltransferase (C12:0), EC 2.3.1.15
   Dodecanoyl-ACP (n-C12:0ACP) + Glycerol 3-phosphate => 1-acyl-sn-glycerol 3-phosphate(2-) + acyl carrier protein  (cytosol)
   Genes: plsY or (SEVCU107_RS07075 and SEVCU107_RS09495)

33. 1-tetradecanoyl-sn-glycerol 3-phosphate O-acyltransferase (n-C12:0), EC 2.3.1.51
   1-acyl-sn-glycerol 3-phosphate(2-) + Dodecanoyl-ACP (n-C12:0ACP) => acyl carrier protein + 1,2-didodecanoyl-sn-glycerol 3-phosphate  (cytosol)
   Genes: SEVCU107_RS02835 or EQW00_RS05675

34. CDP-diacylglycerol synthetase (n-C12:0), EC 2.7.7.41
   CTP + proton + 1,2-didodecanoyl-sn-glycerol 3-phosphate => CDP-1,2-didodecanoylglycerol + Diphosphate  (cytosol)
   Genes: EQW00_RS07940 or SEVCU107_RS07230

35. Phosphatidylglycerol synthase (n-C12:0), EC 2.7.8.5
   CDP-1,2-didodecanoylglycerol + Glycerol 3-phosphate => CMP + proton + Phosphatidylglycerophosphate (didodecanoyl, n-C12:0)  (cytosol)
   Genes: WP_002439546.1 or SEVCU107_RS07340

36. Lysophospholipase L1 (2-acylglycerophosphotidate, n-C12:0), EC 3.1.1.5
   1-acyl-sn-glycerol 3-phosphate(2-) + Water => laurate + Glycerol 3-phosphate + proton  (cytosol)
   Genes: WP_001832556.1 or EQW00_RS05520 or SEVCU107_RS02680 or SEVCU107_RS07435

37. glycerol-3-phosphate acyltransferase (C14:0), EC 2.3.1.15
   Glycerol 3-phosphate + Myristoyl-ACP (n-C14:0ACP) => 1-tetradecanoyl-sn-glycerol 3-phosphate + acyl carrier protein  (cytosol)
   Genes: plsY or (SEVCU107_RS09495 and SEVCU107_RS07075)

38. 1-tetradecanoyl-sn-glycerol 3-phosphate O-acyltransferase (n-C14:0), EC 2.3.1.51
   1-tetradecanoyl-sn-glycerol 3-phosphate + Myristoyl-ACP (n-C14:0ACP) => acyl carrier protein + 1,2-ditetradecanoyl-sn-glycerol 3-phosphate  (cytosol)
   Genes: SEVCU107_RS02835 or EQW00_RS05675

39. Lysophospholipase L1 (2-acylglycerophosphotidate, n-C14:0), EC 3.1.1.5
   1-tetradecanoyl-sn-glycerol 3-phosphate + Water => Glycerol 3-phosphate + proton + tetradecanoate (n-C14:0)  (cytosol)
   Genes: EQW00_RS05520 or WP_001832556.1 or SEVCU107_RS02680 or SEVCU107_RS07435

40. glycerol-3-phosphate acyltransferase (C14:1), EC 2.3.1.15
   Glycerol 3-phosphate + cis-tetradec-7-enoyl-[acyl-carrier protein] (n-C14:1) => 1-tetradec-7-enoyl-sn-glycerol 3-phosphate + acyl carrier protein  (cytosol)
   Genes: plsY or (SEVCU107_RS09495 and SEVCU107_RS07075)

41. 1-tetradec-7-enoyl-sn-glycerol 3-phosphate O-acyltransferase (n-C14:1), EC 2.3.1.51
   1-tetradec-7-enoyl-sn-glycerol 3-phosphate + cis-tetradec-7-enoyl-[acyl-carrier protein] (n-C14:1) => acyl carrier protein + 1,2-ditetradec-7-enoyl-sn-glycerol 3-phosphate  (cytosol)
   Genes: SEVCU107_RS02835 or EQW00_RS05675

42. CDP-diacylglycerol synthetase (n-C14:1), EC 2.7.7.41
   CTP + proton + 1,2-ditetradec-7-enoyl-sn-glycerol 3-phosphate => CDP-1,2-ditetradec-7-enoylglycerol + Diphosphate  (cytosol)
   Genes: EQW00_RS07940 or SEVCU107_RS07230

43. Phosphatidylglycerol synthase (n-C14:1), EC 2.7.8.5
   CDP-1,2-ditetradec-7-enoylglycerol + Glycerol 3-phosphate => CMP + proton + Phosphatidylglycerophosphate (ditetradec-7-enoyl, n-C14:1)  (cytosol)
   Genes: WP_002439546.1 or SEVCU107_RS07340

44. Lysophospholipase L1 (2-acylglycerophosphotidate, n-C14:1), EC 3.1.1.5
   1-tetradec-7-enoyl-sn-glycerol 3-phosphate + Water => Glycerol 3-phosphate + proton + tetradecenoate (n-C14:1)  (cytosol)
   Genes: SEVCU107_RS02680 or SEVCU107_RS07435 or WP_001832556.1 or EQW00_RS05520

45. glycerol-3-phosphate acyltransferase (C16:0), EC 2.3.1.15
   Glycerol 3-phosphate + Palmitoyl-ACP (n-C16:0ACP) => 1-hexadecanoyl-sn-glycerol 3-phosphate + acyl carrier protein  (cytosol)
   Genes: plsY or (SEVCU107_RS09495 and SEVCU107_RS07075)

46. palmitoyl-1-acylglycerol-3-phosphate O-acyltransferase, EC 2.3.1.51
   1-hexadecanoyl-sn-glycerol 3-phosphate + Palmitoyl-CoA (n-C16:0CoA) => Coenzyme A + 1,2-dihexadecanoyl-sn-glycerol 3-phosphate  (cytosol)
   Genes: SEVCU107_RS02835 or EQW00_RS05675

47. CDP-diacylglycerol synthetase (n-C16:0), EC 2.7.7.41
   CTP + proton + 1,2-dihexadecanoyl-sn-glycerol 3-phosphate => CDP-1,2-dihexadecanoylglycerol + Diphosphate  (cytosol)
   Genes: SEVCU107_RS07230 or EQW00_RS07940

48. Phosphatidylglycerol synthase (n-C16:0), EC 2.7.8.5
   CDP-1,2-dihexadecanoylglycerol + Glycerol 3-phosphate => CMP + proton + Phosphatidylglycerophosphate (dihexadecanoyl, n-C16:0)  (cytosol)
   Genes: SEVCU107_RS07340 or WP_002439546.1

49. 1-hexadecanoyl-sn-glycerol 3-phosphate O-acyltransferase (n-C16:0), EC 2.3.1.51
   1-hexadecanoyl-sn-glycerol 3-phosphate + Palmitoyl-ACP (n-C16:0ACP) => acyl carrier protein + 1,2-dihexadecanoyl-sn-glycerol 3-phosphate  (cytosol)
   Genes: EQW00_RS05675 or SEVCU107_RS02835

50. Lysophospholipase L1 (2-acylglycerophosphotidate, n-C16:0), EC 3.1.1.5
   1-hexadecanoyl-sn-glycerol 3-phosphate + Water => Glycerol 3-phosphate + proton + Hexadecanoate (n-C16:0)  (cytosol)
   Genes: SEVCU107_RS07435 or SEVCU107_RS02680 or WP_001832556.1 or EQW00_RS05520

51. glycerol-3-phosphate acyltransferase (C16:1), EC 2.3.1.15
   Glycerol 3-phosphate + cis-hexadec-9-enoyl-[acyl-carrier protein] (n-C16:1) => 1-hexadec-9-enoyl-sn-glycerol 3-phosphate + acyl carrier protein  (cytosol)
   Genes: plsY or (SEVCU107_RS07075 and SEVCU107_RS09495)

52. 1-hexadec-7-enoyl-sn-glycerol 3-phosphate O-acyltransferase (n-C16:1), EC 2.3.1.51
   1-hexadec-9-enoyl-sn-glycerol 3-phosphate + cis-hexadec-9-enoyl-[acyl-carrier protein] (n-C16:1) => acyl carrier protein + 1,2-dihexadec-9-enoyl-sn-glycerol 3-phosphate  (cytosol)
   Genes: EQW00_RS05675 or SEVCU107_RS02835

53. CDP-diacylglycerol synthetase (n-C16:1), EC 2.7.7.41
   CTP + proton + 1,2-dihexadec-9-enoyl-sn-glycerol 3-phosphate => CDP-1,2-dihexadec-9-enoylglycerol + Diphosphate  (cytosol)
   Genes: SEVCU107_RS07230 or EQW00_RS07940

54. Phosphatidylglycerol synthase (n-C16:1), EC 2.7.8.5
   CDP-1,2-dihexadec-9-enoylglycerol + Glycerol 3-phosphate => CMP + proton + Phosphatidylglycerophosphate (dihexadec-9-enoyl, n-C16:1)  (cytosol)
   Genes: SEVCU107_RS07340 or WP_002439546.1

55. Lysophospholipase L1 (2-acylglycerophosphotidate, n-C16:1), EC 3.1.1.5
   1-hexadec-9-enoyl-sn-glycerol 3-phosphate + Water => Glycerol 3-phosphate + proton + Hexadecenoate (n-C16:1)  (cytosol)
   Genes: WP_001832556.1 or EQW00_RS05520 or SEVCU107_RS07435 or SEVCU107_RS02680

56. glycerol-3-phosphate acyltransferase (C18:0), EC 2.3.1.15
   Glycerol 3-phosphate + Octadecanoyl-ACP (n-C18:0ACP) => 1-octadecanoyl-sn-glycerol 3-phosphate + acyl carrier protein  (cytosol)
   Genes: plsY or (SEVCU107_RS07075 and SEVCU107_RS09495)

57. 1-octadecanoyl-sn-glycerol 3-phosphate O-acyltransferase (n-C18:0), EC 2.3.1.51
   1-octadecanoyl-sn-glycerol 3-phosphate + Octadecanoyl-ACP (n-C18:0ACP) => acyl carrier protein + 1,2-dioctadecanoyl-sn-glycerol 3-phosphate  (cytosol)
   Genes: EQW00_RS05675 or SEVCU107_RS02835

58. Phosphatidate phosphatase (n-C18:0), EC 3.1.3.4
   Water + 1,2-dioctadecanoyl-sn-glycerol 3-phosphate => 1,2-Diacyl-sn-glycerol (dioctadecanoyl, n-C18:0) + hydrogenphosphate  (cytosol)

59. diacylglycerol kinase (n-C18:0), EC 2.7.1.107
   1,2-Diacyl-sn-glycerol (dioctadecanoyl, n-C18:0) + ATP => ADP + proton + 1,2-dioctadecanoyl-sn-glycerol 3-phosphate  (cytosol)
   Genes: WP_002440082.1 or SEVCU107_RS05245 or WP_001830377.1

60. Lysophospholipase L1 (2-acylglycerophosphotidate, n-C18:0), EC 3.1.1.5
   1-octadecanoyl-sn-glycerol 3-phosphate + Water => Glycerol 3-phosphate + proton + octadecanoate (n-C18:0)  (cytosol)
   Genes: EQW00_RS05520 or WP_001832556.1 or SEVCU107_RS02680 or SEVCU107_RS07435

61. glycerol-3-phosphate acyltransferase (C18:1), EC 2.3.1.15
   Glycerol 3-phosphate + cis-octadec-11-enoyl-[acyl-carrier protein] (n-C18:1) => 1-octadec-11-enoyl-sn-glycerol 3-phosphate + acyl carrier protein  (cytosol)
   Genes: plsY or (SEVCU107_RS09495 and SEVCU107_RS07075)

62. 1-octadec-7-enoyl-sn-glycerol 3-phosphate O-acyltransferase (n-C18:1), EC 2.3.1.51
   1-octadec-11-enoyl-sn-glycerol 3-phosphate + cis-octadec-11-enoyl-[acyl-carrier protein] (n-C18:1) => acyl carrier protein + 1,2-dioctadec-11-enoyl-sn-glycerol 3-phosphate  (cytosol)
   Genes: EQW00_RS05675 or SEVCU107_RS02835

63. CDP-diacylglycerol synthetase (n-C18:1), EC 2.7.7.41
   CTP + proton + 1,2-dioctadec-11-enoyl-sn-glycerol 3-phosphate => CDP-1,2-dioctadec-11-enoylglycerol + Diphosphate  (cytosol)
   Genes: SEVCU107_RS07230 or EQW00_RS07940

64. Phosphatidylglycerol synthase (n-C18:1), EC 2.7.8.5
   CDP-1,2-dioctadec-11-enoylglycerol + Glycerol 3-phosphate => CMP + proton + Phosphatidylglycerophosphate (dioctadec-11-enoyl, n-C18:1)  (cytosol)
   Genes: WP_002439546.1 or SEVCU107_RS07340

65. Lysophospholipase L1 (2-acylglycerophosphotidate, n-C18:1), EC 3.1.1.5
   1-octadec-11-enoyl-sn-glycerol 3-phosphate + Water => Glycerol 3-phosphate + proton + octadecenoate (n-C18:1)  (cytosol)
   Genes: WP_001832556.1 or EQW00_RS05520 or SEVCU107_RS07435 or SEVCU107_RS02680

66. anteisopentadecanoyl-glycerol-3-phosphate O-acyltransferase, EC 2.3.1.15
   fa4coa,Anteiso-C15:0 CoA Anteisopentadecanoyl-CoA + Glycerol 3-phosphate + proton => 1-anteisopentadecanoyl-sn-glycerol 3-phosphate (12-methyl-tetradecanoyl, anteiso-C15) + Coenzyme A  (cytosol)
   Genes: plsY or (SEVCU107_RS07075 and SEVCU107_RS09495)

67. anteisopentadecanoyl-1-acylglycerol-3-phosphate O-acyltransferase, EC 2.3.1.51
   1-anteisopentadecanoyl-sn-glycerol 3-phosphate (12-methyl-tetradecanoyl, anteiso-C15) + fa4coa,Anteiso-C15:0 CoA Anteisopentadecanoyl-CoA => Coenzyme A + proton + 1,2-dianteisopentadecanoyl-sn-glycerol 3-phosphate (12-methyl-tetradecanoyl, anteiso-C15)  (cytosol)
   Genes: EQW00_RS05675 or SEVCU107_RS02835

68. anteisopentadecanoyl-phosphatidate cytidylyltransferase, EC 2.7.7.41
   CTP + proton + 1,2-dianteisopentadecanoyl-sn-glycerol 3-phosphate (12-methyl-tetradecanoyl, anteiso-C15) => CDP-1,2-dianteisopentadecanoylglycerol (12-methyl-tetradecanoyl, anteiso-C15) + Diphosphate  (cytosol)
   Genes: EQW00_RS07940 or SEVCU107_RS07230

69. anteisopentadecanoyl-CDPdiacylglycerolsn-glycerol-3-phosphate 3-phosphatidyltransferase, EC 2.7.8.5
   CDP-1,2-dianteisopentadecanoylglycerol (12-methyl-tetradecanoyl, anteiso-C15) + Glycerol 3-phosphate => CMP + proton + Phosphatidylglycerophosphate (12-methyl-tetradecanoyl, anteiso-C15)  (cytosol)
   Genes: WP_002439546.1 or SEVCU107_RS07340

70. anteisoheptadecanoyl-glycerol-3-phosphate O-acyltransferase, EC 2.3.1.15
   fa12coa,Anteiso-C17:0 CoA Anteisoheptadecanoyl-CoA + Glycerol 3-phosphate => 1-anteisoheptadecanoyl-sn-glycerol 3-phosphate (14-methyl-hexadecanoyl, anteiso-C17) + Coenzyme A  (cytosol)
   Genes: plsY or (SEVCU107_RS09495 and SEVCU107_RS07075)

71. anteisoheptadecanoyl-1-acylglycerol-3-phosphate O-acyltransferase, EC 2.3.1.51
   1-anteisoheptadecanoyl-sn-glycerol 3-phosphate (14-methyl-hexadecanoyl, anteiso-C17) + fa12coa,Anteiso-C17:0 CoA Anteisoheptadecanoyl-CoA => Coenzyme A + 1,2-dianteisoheptadecanoyl-sn-glycerol 3-phosphate (14-methyl-hexadecanoyl, anteiso-C17)  (cytosol)
   Genes: EQW00_RS05675 or SEVCU107_RS02835

72. anteisoheptadecanoyl-phosphatidate cytidylyltransferase, EC 2.7.7.41
   CTP + proton + 1,2-dianteisoheptadecanoyl-sn-glycerol 3-phosphate (14-methyl-hexadecanoyl, anteiso-C17) => CDP-1,2-dianteisoheptadecanoylglycerol (14-methyl-hexadecanoyl, anteiso-C17) + Diphosphate  (cytosol)
   Genes: EQW00_RS07940 or SEVCU107_RS07230

73. anteisoheptadecanoyl-CDPdiacylglycerolsn-glycerol-3-phosphate 3-phosphatidyltransferase, EC 2.7.8.5
   CDP-1,2-dianteisoheptadecanoylglycerol (14-methyl-hexadecanoyl, anteiso-C17) + Glycerol 3-phosphate => CMP + proton + Phosphatidylglycerophosphate (14-methyl-hexadecanoyl, anteiso-C17)  (cytosol)
   Genes: WP_002439546.1 or SEVCU107_RS07340

74. anteisoheptadecanoyl-Phosphatidylglycerophosphate phosphohydrolase, EC 3.1.3.27
   Water + Phosphatidylglycerophosphate (14-methyl-hexadecanoyl, anteiso-C17) => Phosphatidylglycerol (14-methyl-hexadecanoyl, anteiso-C17) + hydrogenphosphate  (cytosol)

75. anteisoheptadecanoyl-CDPdiacylglycerol-serine O-phosphatidyltransferase, EC 2.7.8.8
   CDP-1,2-dianteisoheptadecanoylglycerol (14-methyl-hexadecanoyl, anteiso-C17) + L-serine => CMP + proton + Phosphatidylserine (14-methyl-hexadecanoyl, anteiso-C17)  (cytosol)

76. anteisoheptadecanoyl-phosphatidylserine decarboxylase, EC 4.1.1.65
   proton + Phosphatidylserine (14-methyl-hexadecanoyl, anteiso-C17) => Carbon dioxide + Phosphatidylethanolamine (14-methyl-hexadecanoyl, anteiso-C17)  (cytosol)

77. anteisoheptadecanoyl-phosphatidic acid phosphatase, EC 3.1.3.4
   Water + 1,2-dianteisoheptadecanoyl-sn-glycerol 3-phosphate (14-methyl-hexadecanoyl, anteiso-C17) => 1,2-Dianteisoheptadecanoyl-sn-glycerol + hydrogenphosphate  (cytosol)

78. anteisoheptadecanoyl-UDP-glucosyltransferase (monoglucosyl)
   1,2-Dianteisoheptadecanoyl-sn-glycerol + UDPglucose <=> proton + Monoglucosyl-1,2 dianteisoheptadecanoylglycerol + UDP  (cytosol)
   Genes: SEVCU107_RS00430

79. anteisoheptadecanoyl-UDP-glucosyltransferase (diglucosyl)
   Monoglucosyl-1,2 dianteisoheptadecanoylglycerol + UDPglucose <=> Diglucosyl-1,2 dianteisoheptadecanoylglycerol + proton + UDP  (cytosol)
   Genes: SEVCU107_RS00430

80. anteisoheptadecanoyl-Diacylglycerol kinase, EC 2.7.1.107
   1,2-Dianteisoheptadecanoyl-sn-glycerol + ATP => ADP + proton + 1,2-dianteisoheptadecanoyl-sn-glycerol 3-phosphate (14-methyl-hexadecanoyl, anteiso-C17)  (cytosol)
   Genes: WP_001830377.1 or SEVCU107_RS05245 or WP_002440082.1

81. isotetradecanoyl-glycerol-3-phosphate O-acyltransferase, EC 2.3.1.15
   Glycerol 3-phosphate + proton + fa1coa,Iso-C14:0 CoA Isotetradecanoyl-CoA => 1-isotetradecanoyl-sn-glycerol 3-phosphate (12-methyl-tridecanoyl, iso-C14) + Coenzyme A  (cytosol)
   Genes: plsY or (SEVCU107_RS09495 and SEVCU107_RS07075)

82. isotetradecanoyl-1-acylglycerol-3-phosphate O-acyltransferase, EC 2.3.1.51
   1-isotetradecanoyl-sn-glycerol 3-phosphate (12-methyl-tridecanoyl, iso-C14) + fa1coa,Iso-C14:0 CoA Isotetradecanoyl-CoA => Coenzyme A + proton + 1,2-diisotetradecanoyl-sn-glycerol 3-phosphate (12-methyl-tridecanoyl, iso-C14)  (cytosol)
   Genes: SEVCU107_RS02835 or EQW00_RS05675

83. isotetradecanoyl-phosphatidate cytidylyltransferase, EC 2.7.7.41
   CTP + proton + 1,2-diisotetradecanoyl-sn-glycerol 3-phosphate (12-methyl-tridecanoyl, iso-C14) => CDP-1,2-diisotetradecanoylglycerol (12-methyl-tridecanoyl, iso-C14) + Diphosphate  (cytosol)
   Genes: SEVCU107_RS07230 or EQW00_RS07940

84. isotetradecanoyl-CDPdiacylglycerolsn-glycerol-3-phosphate 3-phosphatidyltransferase, EC 2.7.8.5
   CDP-1,2-diisotetradecanoylglycerol (12-methyl-tridecanoyl, iso-C14) + Glycerol 3-phosphate => CMP + proton + Phosphatidylglycerophosphate (12-methyltridecanoyl, iso-C14)  (cytosol)
   Genes: WP_002439546.1 or SEVCU107_RS07340

85. isopentadecanoyl-glycerol-3-phosphate O-acyltransferase, EC 2.3.1.15
   Glycerol 3-phosphate + proton + fa3coa,Iso-C15:0 CoA Isopentadecanoyl-CoA => 1-isopentadecanoyl-sn-glycerol 3-phosphate (13-methyl-tetradecanoyl, iso-C15) + Coenzyme A  (cytosol)
   Genes: plsY or (SEVCU107_RS07075 and SEVCU107_RS09495)

86. isopentadecanoyl-1-acylglycerol-3-phosphate O-acyltransferase, EC 2.3.1.51
   1-isopentadecanoyl-sn-glycerol 3-phosphate (13-methyl-tetradecanoyl, iso-C15) + fa3coa,Iso-C15:0 CoA Isopentadecanoyl-CoA => Coenzyme A + proton + 1,2-diisopentadecanoyl-sn-glycerol 3-phosphate (13-methyl-tetradecanoyl, iso-C15)  (cytosol)
   Genes: EQW00_RS05675 or SEVCU107_RS02835

87. isopentadecanoyl-phosphatidate cytidylyltransferase, EC 2.7.7.41
   CTP + proton + 1,2-diisopentadecanoyl-sn-glycerol 3-phosphate (13-methyl-tetradecanoyl, iso-C15) => CDP-1,2-diisopentadecanoylglycerol (13-methyl-tetradecanoyl, iso-C15) + Diphosphate  (cytosol)
   Genes: EQW00_RS07940 or SEVCU107_RS07230

88. isopentadecanoyl-CDPdiacylglycerolsn-glycerol-3-phosphate 3-phosphatidyltransferase, EC 2.7.8.5
   CDP-1,2-diisopentadecanoylglycerol (13-methyl-tetradecanoyl, iso-C15) + Glycerol 3-phosphate => CMP + proton + Phosphatidylglycerophosphate (13-methyltetradecanoyl, iso-C15)  (cytosol)
   Genes: SEVCU107_RS07340 or WP_002439546.1

89. isohexadecanoyl-glycerol-3-phosphate O-acyltransferase, EC 2.3.1.15
   Glycerol 3-phosphate + proton + fa6coa,Iso-C16:0 CoA Isohexadecanoyl-CoA => 1-isohexadecanoyl-sn-glycerol 3-phosphate (14-methyl-pentadecanoyl, iso-C16) + Coenzyme A  (cytosol)
   Genes: plsY or (SEVCU107_RS09495 and SEVCU107_RS07075)

Subsystem: Glycerophospholipid metabolism